Path2Models BMID000000140775: Atrazine degradation
Organism: Clostridium difficile (strain CD196)
1 reaction and 2 genes.
The model assigns no subsystems; reactions are grouped by the KEGG pathway of their KEGG reaction, so a group may be only a fragment of its pathway. Arrows are two-way because the pipeline did not curate directions.

- 3 H(+) + urea-1-carboxylate + H2O <=> 2 CO(2) + 2 NH4(+) in the intracellular. urea-1-carboxylate amidohydrolase (EC 3.5.1.54), encoded by MetaCyc_GJED_1340_MONOMER or MetaCyc_GJED_1341_MONOMER.

Genes: MetaCyc_GJED_1340_MONOMER, MetaCyc_GJED_1341_MONOMER